One subsystem of KBase model GCF_000376585.1, a genome-scale metabolic model of Wolbachia endosymbiont of Drosophila simulans wNo: 3 reactions and 2 genes.
The model file names no subsystems; reactions are grouped by the subsystem or pathway that their identifiers have in BiGG, VMH, KEGG or MetaCyc, so a group may be only a fragment of its pathway.

1. Sedoheptulose 1,7-bisphosphate D-glyceraldehyde-3-phosphate-lyase, EC 4.1.2.-, 4.1.2.13
   Sedoheptulose 1,7-bisphosphate ⇌ Glycerone-phosphate + D-Erythrose4-phosphate  (cytosol)
   Genes: WNO_RS03340
   KEGG R01829

2. D-Fructose 6-phosphate:D-glyceraldehyde-3-phosphate glycolaldehyde transferase, EC 2.2.1.1
   D-fructose-6-phosphate + Glyceraldehyde3-phosphate ⇌ D-Xylulose5-phosphate + D-Erythrose4-phosphate  (cytosol)
   Genes: WNO_RS05800
   KEGG R01067

3. D-fructose-6-phosphate D-erythrose-4-phosphate-lyase (adding phosphate; acetyl-phosphate-forming), EC 4.1.2.22
   Phosphate + D-fructose-6-phosphate → H2O + Acetylphosphate + D-Erythrose4-phosphate  (cytosol)
   KEGG R00761

Subsystem: Carbon fixation in photosynthetic organisms